AGORA2 Enterococcus faecalis ERV116: Citric acid cycle
Organism: Enterococcus faecalis ERV116
5 reactions and 7 genes.

- Citrate => Acetate + Oxaloacetate in the cytosol. Citrate Lyase (EC 4.1.3.6), encoded by HMPREF1329_RS13670 or HMPREF1329_RS13665 or HMPREF1329_RS13675.
- L-malate + NAD+ <=> H+ + NADH + Oxaloacetate in the cytosol. Malate Dehydrogenase (EC 1.1.1.299, 1.1.1.37), encoded by 1134786.3.519_38.peg.
- ITP(3-) + Oxaloacetate => CO2 + IDP(3-) + Phosphoenolpyruvate in the cytosol. ITP oxaloacetate carboxy lyase adding ITP phosphoenolpyruvate forming, irreversible, encoded by WP_002359573.1 or HMPREF1329_RS09355.
- Fumarate + Ubiquinol-8 => Ubiquinone-8 + Succinate in the cytosol. fumarate reductase (EC 1.3.99.1), no gene assigned.
- FAD + Succinate <=> FADH2 + Fumarate in the cytosol. succinate dehydrogenase (EC 1.3.5.2), encoded by HMPREF1329_RS09815.

Genes: HMPREF1329_RS13670, HMPREF1329_RS13665, HMPREF1329_RS13675, 1134786.3.519_38.peg, WP_002359573.1, HMPREF1329_RS09355, HMPREF1329_RS09815